Beta-alanine metabolism in Salmonella enterica subsp enterica serovar Agona str SH10GFN094
Subsystem of AGORA2 Salmonella enterica subsp enterica serovar Agona str SH10GFN094, a genome-scale metabolic model of Salmonella enterica subsp enterica serovar Agona str SH10GFN094, version 2.01. It holds 8 reactions and 18 genes.

- 4-Aminobutanal + H2O + NAD+ -> 4-Aminobutanoate + 2 H+ + NADH in the cytosol. Aminobutyraldehyde Dehydrogenase (EC 1.2.1.-, 1.2.1.19, 1.2.1.3), encoded by (WP_000183988.1 or WP_001097674.1 or F515_RS33820 or WP_001075642.1 or WP_000985847.1 or WP_000153505.1) or F515_RS42240 or (F515_RS44970 or WP_001289141.1 or WP_000799940.1).
- 4-Aminobutanal + H2O + NADP+ <-> 4-Aminobutanoate + 2 H+ + NADPH in the cytosol. 4-Aminobutyraldehyde:nad[c]+ oxidoreductase (EC 1.2.1.3), encoded by WP_001097674.1 or F515_RS33820 or WP_000985847.1 or WP_001075642.1 or WP_000153505.1 or WP_000183988.1.
- L-aspartate + H+ -> beta-alanine + CO2 in the cytosol. Aspartate 1-Decarboxylase (EC 4.1.1.11, 4.1.1.15), encoded by 1262654.4.2542.peg.
- Anserine + H2O <-> 3-Methylhistidine + beta-alanine in the cytosol. beta-Alanyl-N(pai)-methyl-L-histidine hydrolase, encoded by WP_000444529.1.
- beta-Alanopine + H2O + NAD+ <-> beta-alanine + H+ + NADH + Pyruvate in the cytosol. N-(D-1-carboxyethyl)-beta-alanine:NAD+ oxidoreductase(beta-alanine-forming), encoded by WP_000624379.1 or F515_RS36680.
- H2O + N-Acetyl-beta-alanine <-> Acetate + beta-alanine in the cytosol. N-Acetyl-beta-alanine amidohydrolase, encoded by WP_000271186.1 or F515_RS37305.
- beta-Alanyl-CoA <-> H+ + Ammonium + acryloyl-CoA(4-) in the cytosol. beta-Alanyl-CoA cmmonia-lyase, encoded by WP_001230059.1 or F515_RS37370.
- beta-Aminopropion aldehyde + H2O + NAD+ -> beta-alanine + 2 H+ + NADH in the cytosol. Beta-Aminopropion Aldehyde:NAD+ Oxidoreductase, encoded by WP_000985847.1 or WP_001075642.1 or WP_000153505.1 or WP_001097674.1 or F515_RS33820 or WP_000183988.1.